Pichia_pastoris (Ampholyt/ppa-yli-comparison): Exchange and demand reactions
Organism: Komagataella pastoris
158 reactions.

Boundary reactions, extracellular space, both ways: star; pheL; a_2mbald; c161; Cytosine; FMN C17H19N4O9P; Pyruvate; L-Carnitine; Fecosterol C28H46O; proL; sbtD; Adenosine; srbL; Biotin; malL; Allantoate; Spermidine; aspL; O2; Trehalose; Acetate; leuL; a_12pdo; Glycine; asnL; Nicotinamide adenine dinucleotide phosphate; pntoR; D-Galacturonate; L Arabinitol C5H12O5; Inosine; a_3mop; CO2; D-Fructose; Xanthosine; 7,8-Diaminononanoate; Taurine C2H7NO3S; a_2hb; c120; metL; xylD; ergstest; Potassium; lacD; Succinate; a_4abz; Episterol C28H46O; rhamD; Reduced glutathione; trpL; Peptide C2H4NO2RC2H2NOR; a_2mppal; fecostest; Thymine C5H6N2O2; thrL; Ornithine; Phenylacetaldehyde; Thiamin monophosphate; arabD; lysL; Deoxyuridine; Phenethyl acetate C10H12O2; Sodium; Thymidine C10H14N2O5; cysL; Lanosterol C30H50O; Ethanol; sbtL; Hypoxanthine; Indole 3 acetaldehyde C10H9NO; Ergosterol C28H44O; Xylitol C5H12O5; Uracil; Thiamine diphosphate; Urea CH4N2O; 2-Oxoglutarate; tyrL; dad2; Acetaldehyde; H2O; Deoxyguanosine; btdRR; Sulfate; Formate; Sn-Glycero-3-phospho-1-inositol; S-Adenosyl-L-methionine; alaL; Oxidized glutathione; c180; c100; a_5aop; Isobutyl acetate C6H12O2; H+; Glyoxylate; Sulfite; Myo-Inositol; a_2mbac; a_8aonn; Citrate; zymstest; Cytidine; NMN C11H14N2O8P; Nicotinate; Ammonium; a_4abut; N N bisformyl dityrosine C20H22N2O8; Zymosterol C27H44O; Fumarate; epistest; Thiamin; Guanosine; gluL; a_3c3hmp; D-Glucosamine 6-phosphate; argL; Deoxyinosine; glcD; c160; Ethanolamine; lacL; Glycerol; glnL; Adenosine 3',5'-bisphosphate; Methanol; c181; Choline C5H14NO; D-Galactose; Adenine; Guanine; Pectin C6H7O6; manol; DTTP C10H13N2O14P3; Putrescine; Deoxycytidine; ileL; Phosphate; Fe2+; D-Mannose; ptd1ino; Allantoin; arabL; Riboflavin C17H20N4O6; c140; Glycolaldehyde; hisL; a_2phetoh; Indole 3 ethanol C10H11NO; Xanthine; serL; valL; lanostest.

Boundary reactions, extracellular space, both ways: Uridine; Oxaloacetate; Isoamyl alcohol C5H12O; a_13BDglcn; Spermine C10H30N4; Sn-Glycero-3-phosphocholine.

Boundary reactions, cell, both ways: hSOD; Biomass.